1382924.3 (emmamglass/PATHGENN): One carbon pool by folate
Organism: Helicobacter pylori oki422
4 reactions and 4 genes.
The model file names no subsystems; reactions are grouped by the subsystem or pathway that their identifiers have in BiGG, VMH, KEGG or MetaCyc, so a group may be only a fragment of its pathway.
Identifiers like hpyf:HPOKI422_06035 are KEGG genes, often of other species, which seem to stand in for this genome's matching genes.

- 10-Formyltetrahydrofolate + L-Methionyl-tRNA ⇌ N-Formylmethionyl-tRNA + H+ + Tetrahydrofolate in the cytosol. 10-Formyltetrahydrofolate:L-methionyl-tRNA N-formyltransferase (EC 2.1.2.9), encoded by hpyf:HPOKI422_06035 or exm:U719_10860.
- 5-Formyltetrahydrofolate + ATP → 5-10-Methenyltetrahydrofolate + ADP + Phosphate in the cytosol. 5-Formyltetrahydrofolate Cyclo-Ligase (EC 6.3.3.2), encoded by hpyf:HPOKI422_03215.
- H+ + 10-Formyltetrahydrofolate ⇌ H2O + 5-10-Methenyltetrahydrofolate in the cytosol. Methenyltetrahydrofolate Cyclohydrolase (EC 3.5.4.9), encoded by hpyb:HPOKI102_04130.
- NADPH + 5-10-Methenyltetrahydrofolate ⇌ NADP + 5-10-Methylenetetrahydrofolate in the cytosol. Methylenetetrahydrofolate Dehydrogenase (Nadp+) (EC 1.5.1.5), encoded by hpyb:HPOKI102_04130.

Genes: hpyf:HPOKI422_06035, exm:U719_10860, hpyf:HPOKI422_03215, hpyb:HPOKI102_04130